Pathway: Degradation of aromatic compounds - Sphingorhabdus sp. YGSMI21
KEGG pathway sphy01220
Organism: Sphingorhabdus sp. YGSMI21 (Prokaryotes > Bacteria > Alphaproteobacteria > Sphingorhabdus)
Projected from a reference pathway through KEGG orthologs, so not all of it need apply to this organism.
Class: Pathway map

[Catechol meta-cleavage, catechol => acetyl-CoA / 4-methylcatechol => propanoyl-CoA (module M00569, complete in this genome)]
1) Catechol => 2-Hydroxymuconate semialdehyde. Catechol + Oxygen <=> 2-Hydroxymuconate semialdehyde (R00816, EC 1.13.11.2). Catalysed by catechol 2,3-dioxygenase: CHN51_06950.
2) 2-Hydroxymuconate semialdehyde => 2-Hydroxymuconate. 2-Hydroxymuconate semialdehyde + NAD+ + H2O <=> 2-Hydroxymuconate + NADH + H+ (R02762, EC 1.2.1.85). Catalysed by aminomuconate-semialdehyde/2-hydroxymuconate-6-semialdehyde dehydrogenase: CHN51_06960.
3) 2-Hydroxymuconate <=> gamma-Oxalocrotonate (R03966, EC 5.3.2.6). Catalysed by 4-oxalocrotonate tautomerase: CHN51_06985.
4) gamma-Oxalocrotonate => 2-Hydroxy-2,4-pentadienoate. gamma-Oxalocrotonate <=> 2-Hydroxy-2,4-pentadienoate + CO2 (R02602, EC 4.1.1.77). Catalysed by 2-oxo-3-hexenedioate decarboxylase: CHN51_06980.
* Alternative to steps 2-4: 2-Hydroxymuconate semialdehyde => 2-Hydroxy-2,4-pentadienoate. 2-Hydroxy-2,4-pentadienoate + Formate <=> 2-Hydroxymuconate semialdehyde + H2O (R02604, EC 3.7.1.9). Catalysed by 2-hydroxymuconate-semialdehyde hydrolase: CHN51_06800, CHN51_06945, CHN51_18340.
5) 2-Hydroxy-2,4-pentadienoate => 4-Hydroxy-2-oxopentanoate. 2-Hydroxy-2,4-pentadienoate + H2O <=> 4-Hydroxy-2-oxopentanoate (R02601, EC 4.2.1.80). Catalysed by 2-keto-4-pentenoate hydratase: CHN51_06965, CHN51_08280, CHN51_18325.
6) 4-Hydroxy-2-oxopentanoate => Pyruvate + Acetaldehyde. Acetaldehyde + Pyruvate <=> 4-Hydroxy-2-oxopentanoate (R00750, EC 4.1.3.39). Catalysed by 4-hydroxy 2-oxovalerate aldolase: dmpG (CHN51_06975), dmpG (CHN51_18315).
7) Acetaldehyde => Acetyl-CoA. Acetaldehyde + CoA + NAD+ <=> Acetyl-CoA + NADH + H+ (R00228, EC 1.2.1.10). Catalysed by acetaldehyde dehydrogenase: CHN51_06970, CHN51_18320.
8) New starting compound: 4-Methylcatechol => 2-Hydroxy-5-methyl-cis,cis-muconic semialdehyde. 4-Methylcatechol + Oxygen <=> 2-Hydroxy-5-methyl-cis,cis-muconic semialdehyde (R05295, EC 1.13.11.2). Catalysed by catechol 2,3-dioxygenase: CHN51_06950.
9) 2-Hydroxy-5-methyl-cis,cis-muconic semialdehyde => 2-Hydroxy-5-methyl-cis,cis-muconate. 2-Hydroxy-5-methyl-cis,cis-muconic semialdehyde + NAD+ + H2O <=> 2-Hydroxy-5-methyl-cis,cis-muconate + NADH + H+ (R05353, EC 1.2.1.85). Catalysed by aminomuconate-semialdehyde/2-hydroxymuconate-6-semialdehyde dehydrogenase: CHN51_06960.
10) 2-Hydroxy-5-methyl-cis,cis-muconate <=> 2-Oxo-5-methyl-cis-muconate (R05389, EC 5.3.2.6). Catalysed by 4-oxalocrotonate tautomerase: CHN51_06985.
11) 2-Oxo-5-methyl-cis-muconate => 2-Hydroxy-cis-hex-2,4-dienoate. 2-Oxo-5-methyl-cis-muconate <=> 2-Hydroxy-cis-hex-2,4-dienoate + CO2 (R05374, EC 4.1.1.77). Catalysed by 2-oxo-3-hexenedioate decarboxylase: CHN51_06980.
* Alternative to steps 9-11: 2-Hydroxy-5-methyl-cis,cis-muconic semialdehyde => 2-Hydroxy-cis-hex-2,4-dienoate. 2-Hydroxy-5-methyl-cis,cis-muconic semialdehyde + H2O <=> Formate + 2-Hydroxy-cis-hex-2,4-dienoate (R05865, EC 3.7.1.9). Catalysed by 2-hydroxymuconate-semialdehyde hydrolase: CHN51_06800, CHN51_06945, CHN51_18340.
12) 2-Hydroxy-cis-hex-2,4-dienoate => 4-Hydroxy-2-oxohexanoic acid. Reaction R05864. No gene is listed for this step.
13) 4-Hydroxy-2-oxohexanoic acid => Pyruvate + Propanal. Reaction R05298. No gene is listed for this step.
14) Propanal => Propanoyl-CoA. Reaction R09097. No gene is listed for this step.

[Benzoate degradation, benzoate => catechol / methylbenzoate => methylcatechol (module M00551, partly present)]
1) Benzoate => (1R,6S)-1,6-Dihydroxycyclohexa-2,4-diene-1-carboxylate. Benzoate + NADH + H+ + Oxygen <=> (1R,6S)-1,6-Dihydroxycyclohexa-2,4-diene-1-carboxylate + NAD+ (R05621, EC 1.14.12.10). Catalysed by benzoate/toluate 1,2-dioxygenase subunit alpha: CHN51_06915; benzoate/toluate 1,2-dioxygenase subunit beta: CHN51_06920.
2) (1R,6S)-1,6-Dihydroxycyclohexa-2,4-diene-1-carboxylate => Catechol. (1R,6S)-1,6-Dihydroxycyclohexa-2,4-diene-1-carboxylate + NAD+ <=> Catechol + NADH + CO2 + H+ (R00813, EC 1.3.1.25). Catalysed by dihydroxycyclohexadiene carboxylate dehydrogenase: CHN51_07050.
3) New starting compound: Toluate => cis-1,2-Dihydroxy-4-methylcyclohexa-3,5-diene-1-carboxylate. Toluate + Oxygen + NADH + H+ <=> cis-1,2-Dihydroxy-4-methylcyclohexa-3,5-diene-1-carboxylate + NAD+ (R05290, EC 1.14.12.-). Catalysed by benzoate/toluate 1,2-dioxygenase subunit alpha: CHN51_06915; benzoate/toluate 1,2-dioxygenase subunit beta: CHN51_06920.
4) cis-1,2-Dihydroxy-4-methylcyclohexa-3,5-diene-1-carboxylate => 4-Methylcatechol. cis-1,2-Dihydroxy-4-methylcyclohexa-3,5-diene-1-carboxylate + NAD+ <=> 4-Methylcatechol + CO2 + NADH + H+ (R05292, EC 1.3.1.67). Catalysed by dihydroxycyclohexadiene carboxylate dehydrogenase: CHN51_07050.
5) New starting compound: o-Toluate => 1,2-Dihydroxy-6-methylcyclohexa-3,5-dienecarboxylate. o-Toluate + Oxygen + NADH + H+ <=> 1,2-Dihydroxy-6-methylcyclohexa-3,5-dienecarboxylate + NAD+ (R05428, EC 1.14.12.-). Catalysed by benzoate/toluate 1,2-dioxygenase subunit alpha: CHN51_06915; benzoate/toluate 1,2-dioxygenase subunit beta: CHN51_06920.
6) 1,2-Dihydroxy-6-methylcyclohexa-3,5-dienecarboxylate => 2,3-Dihydroxytoluene. 1,2-Dihydroxy-6-methylcyclohexa-3,5-dienecarboxylate + NAD+ <=> 2,3-Dihydroxytoluene + NADH + CO2 + H+ (R05314, EC 1.3.1.68). Catalysed by dihydroxycyclohexadiene carboxylate dehydrogenase: CHN51_07050.
7) New starting compound: m-Methylbenzoate => 1,6-Dihydroxy-5-methylcyclohexa-2,4-dienecarboxylate. m-Methylbenzoate + NADH + Oxygen + H+ <=> 1,6-Dihydroxy-5-methylcyclohexa-2,4-dienecarboxylate + NAD+ (R05665, EC 1.14.12.-). Catalysed by benzoate/toluate 1,2-dioxygenase subunit alpha: CHN51_06915; benzoate/toluate 1,2-dioxygenase subunit beta: CHN51_06920.
8) 1,6-Dihydroxy-5-methylcyclohexa-2,4-dienecarboxylate => 2,3-Dihydroxytoluene. 1,6-Dihydroxy-5-methylcyclohexa-2,4-dienecarboxylate + NAD+ <=> 2,3-Dihydroxytoluene + CO2 + NADH + H+ (R05309, EC 1.3.1.-). Catalysed by dihydroxycyclohexadiene carboxylate dehydrogenase: CHN51_07050.

[Xylene degradation, xylene => methylbenzoate (module M00537, partly present)]
1) p-Xylene => 4-Methylbenzyl alcohol. p-Xylene + Oxygen + 2 Reduced ferredoxin + 2 H+ <=> 4-Methylbenzyl alcohol + 2 Oxidized ferredoxin + H2O (R05288, EC 1.14.15.26). Catalysed by toluene methyl-monooxygenase: CHN51_07015; toluene methyl-monooxygenase electron transfer component: CHN51_07010.
2) 4-Methylbenzyl alcohol => p-Tolualdehyde. 4-Methylbenzyl alcohol + NAD+ <=> p-Tolualdehyde + NADH + H+ (R05282, EC 1.1.1.90). Catalysed by aryl-alcohol dehydrogenase: CHN51_07280.
3) p-Tolualdehyde => Toluate. Reaction R05289. No gene is listed for this step.
4) New starting compound: o-Xylene => 2-Methylbenzyl alcohol. o-Xylene + Oxygen + 2 Reduced ferredoxin + 2 H+ <=> 2-Methylbenzyl alcohol + 2 Oxidized ferredoxin + H2O (R05442, EC 1.14.15.26). Catalysed by toluene methyl-monooxygenase: CHN51_07015; toluene methyl-monooxygenase electron transfer component: CHN51_07010.
5) 2-Methylbenzyl alcohol => 2-Methylbenzaldehyde. 2-Methylbenzyl alcohol + NAD+ <=> 2-Methylbenzaldehyde + NADH + H+ (R05348, EC 1.1.1.90). Catalysed by aryl-alcohol dehydrogenase: CHN51_07280.
6) 2-Methylbenzaldehyde => o-Toluate. Reaction R05663. No gene is listed for this step.
7) New starting compound: m-Xylene => 3-Methylbenzyl alcohol. m-Xylene + Oxygen + 2 Reduced ferredoxin + 2 H+ <=> 3-Methylbenzyl alcohol + 2 Oxidized ferredoxin + H2O (R05443, EC 1.14.15.26). Catalysed by toluene methyl-monooxygenase: CHN51_07015; toluene methyl-monooxygenase electron transfer component: CHN51_07010.
8) 3-Methylbenzyl alcohol => 3-Methylbenzaldehyde. 3-Methylbenzyl alcohol + NAD+ <=> 3-Methylbenzaldehyde + NADH + H+ (R05347, EC 1.1.1.90). Catalysed by aryl-alcohol dehydrogenase: CHN51_07280.
9) 3-Methylbenzaldehyde => m-Methylbenzoate. Reaction R05664. No gene is listed for this step.

[Naphthalene degradation, naphthalene => salicylate (module M00534, partly present)]
1) Naphthalene => cis-1,2-Dihydronaphthalene-1,2-diol. Naphthalene + Oxygen + NADH + H+ <=> cis-1,2-Dihydronaphthalene-1,2-diol + NAD+ (R02968, EC 1.14.12.12). Catalysed by naphthalene 1,2-dioxygenase subunit alpha: CHN51_07270.
2) cis-1,2-Dihydronaphthalene-1,2-diol => Naphthalene-1,2-diol. cis-1,2-Dihydronaphthalene-1,2-diol + NAD+ <=> Naphthalene-1,2-diol + NADH + H+ (R04115, EC 1.3.1.29). Catalysed by cis-1,2-dihydro-1,2-dihydroxynaphthalene/dibenzothiophene dihydrodiol dehydrogenase: CHN51_07000.
3) Naphthalene-1,2-diol => 2-Hydroxychromene-2-carboxylate. Naphthalene-1,2-diol + Oxygen <=> 2-Hydroxychromene-2-carboxylate (R04117, EC 1.13.11.56). Catalysed by 1,2-dihydroxynaphthalene dioxygenase: bphC (CHN51_06910).
4) 2-Hydroxychromene-2-carboxylate => trans-o-Hydroxybenzylidenepyruvate. trans-o-Hydroxybenzylidenepyruvate <=> 2-Hydroxychromene-2-carboxylate (R05137, EC 5.99.1.4). Catalysed by 2-hydroxychromene-2-carboxylate isomerase: CHN51_06890.
5) trans-o-Hydroxybenzylidenepyruvate => Salicylaldehyde. Salicylaldehyde + Pyruvate <=> trans-o-Hydroxybenzylidenepyruvate + H2O (R05136, EC 4.1.2.45). Catalysed by trans-o-hydroxybenzylidenepyruvate hydratase-aldolase: CHN51_07055.
6) Salicylaldehyde => Salicylate. Reaction R02941. No gene is listed for this step.

[Biphenyl degradation, biphenyl => 2-oxopent-4-enoate + benzoate (module M00543, partly present)]
1) Biphenyl => cis-2,3-Dihydro-2,3-dihydroxybiphenyl. Reaction R05263 or R05264. No gene is listed for this step.
2) cis-2,3-Dihydro-2,3-dihydroxybiphenyl => Biphenyl-2,3-diol. cis-2,3-Dihydro-2,3-dihydroxybiphenyl + NAD+ <=> Biphenyl-2,3-diol + NADH + H+ (R05239, EC 1.3.1.56). Catalysed by cis-2,3-dihydrobiphenyl-2,3-diol dehydrogenase: CHN51_18350.
3) Biphenyl-2,3-diol => 2-Hydroxy-6-oxo-6-phenylhexa-2,4-dienoate. Biphenyl-2,3-diol + Oxygen <=> 2-Hydroxy-6-oxo-6-phenylhexa-2,4-dienoate (R03462, EC 1.13.11.39). Catalysed by biphenyl-2,3-diol 1,2-dioxygenase: CHN51_18345.
4) 2-Hydroxy-6-oxo-6-phenylhexa-2,4-dienoate => 2-Hydroxy-2,4-pentadienoate + Benzoate. Reaction R02606. No gene is listed for this step.
5) New starting compound: 4-Chlorobiphenyl => cis-2,3-Dihydro-2,3-dihydroxy-4'-chlorobiphenyl. Reaction R05261 or R05262. No gene is listed for this step.
6) cis-2,3-Dihydro-2,3-dihydroxy-4'-chlorobiphenyl => 2,3-Dihydroxy-4'-chlorobiphenyl. cis-2,3-Dihydro-2,3-dihydroxy-4'-chlorobiphenyl + NAD+ <=> 2,3-Dihydroxy-4'-chlorobiphenyl + NADH + H+ (R05241, EC 1.3.1.56). Catalysed by cis-2,3-dihydrobiphenyl-2,3-diol dehydrogenase: CHN51_18350.
7) 2,3-Dihydroxy-4'-chlorobiphenyl => 2-Hydroxy-6-oxo-6-(4'-chlorophenyl)-hexa-2,4-dienoate. 2,3-Dihydroxy-4'-chlorobiphenyl + Oxygen <=> 2-Hydroxy-6-oxo-6-(4'-chlorophenyl)-hexa-2,4-dienoate (R05245, EC 1.13.11.39). Catalysed by biphenyl-2,3-diol 1,2-dioxygenase: CHN51_18345.
8) 2-Hydroxy-6-oxo-6-(4'-chlorophenyl)-hexa-2,4-dienoate => 2-Hydroxy-2,4-pentadienoate + 4-Chlorobenzoate. Reaction R05359. No gene is listed for this step.

[Further reactions]
* trans-Cinnamate => cis-3-(3-Carboxyethenyl)-3,5-cyclohexadiene-1,2-diol. trans-Cinnamate + Oxygen + NADH + H+ <=> cis-3-(3-Carboxyethenyl)-3,5-cyclohexadiene-1,2-diol + NAD+ (R06783, EC 1.14.12.19). Catalysed by 3-phenylpropionate/trans-cinnamate dioxygenase ferredoxin reductase component: CHN51_07045, CHN51_16225.
* 2-Hydroxy-5-carboxymethylmuconate semialdehyde => 5-Carboxymethyl-2-hydroxymuconate. 2-Hydroxy-5-carboxymethylmuconate semialdehyde + NAD+ + H2O <=> 5-Carboxymethyl-2-hydroxymuconate + NADH + H+ (R04418, EC 1.1.1.312). Catalysed by 2-hydroxy-4-carboxymuconate semialdehyde hemiacetal dehydrogenase: CHN51_00885.
* Toluene => Benzyl alcohol. Benzyl alcohol + 2 Oxidized ferredoxin + H2O <=> Toluene + Oxygen + 2 Reduced ferredoxin + 2 H+ (R02550, EC 1.14.15.26). Catalysed by toluene methyl-monooxygenase: CHN51_07015; toluene methyl-monooxygenase electron transfer component: CHN51_07010.
* Benzyl alcohol => Benzaldehyde. Benzyl alcohol + NAD+ <=> Benzaldehyde + NADH + H+ (R01763, EC 1.1.1.90). Catalysed by aryl-alcohol dehydrogenase: CHN51_07280.
* 2-Hydroxycyclohexane-1-carbonyl-CoA => 2-Oxocyclohexane-1-carbonyl-CoA. 2-Hydroxycyclohexane-1-carbonyl-CoA + NAD+ <=> 2-Oxocyclohexane-1-carbonyl-CoA + NADH + H+ (R05582, EC 1.1.1.-). Catalysed by 2-hydroxycyclohexanecarboxyl-CoA dehydrogenase: CHN51_03330.
* Toluate => cis-1,2-Dihydroxy-4-methylcyclohexa-3,5-diene-1-carboxylate. Toluate + Oxygen + NADPH + H+ <=> cis-1,2-Dihydroxy-4-methylcyclohexa-3,5-diene-1-carboxylate + NADP+ (R05291, EC 1.14.12.-). Catalysed by benzoate/toluate 1,2-dioxygenase subunit alpha: CHN51_06915; benzoate/toluate 1,2-dioxygenase subunit beta: CHN51_06920.
* cis-1,2-Dihydroxy-4-methylcyclohexa-3,5-diene-1-carboxylate => 4-Methylcatechol. cis-1,2-Dihydroxy-4-methylcyclohexa-3,5-diene-1-carboxylate + NADP+ <=> 4-Methylcatechol + CO2 + NADPH + H+ (R05293, EC 1.3.1.67). Catalysed by dihydroxycyclohexadiene carboxylate dehydrogenase: CHN51_07050.
* 4-Hydroxybenzoate => 3,4-Dihydroxybenzoate. 4-Hydroxybenzoate + Oxygen + NADPH + H+ <=> 3,4-Dihydroxybenzoate + NADP+ + H2O (R01298, EC 1.14.13.2). Catalysed by p-hydroxybenzoate 3-monooxygenase: pobA (CHN51_00880).
* Benzoate => (1R,6S)-1,6-Dihydroxycyclohexa-2,4-diene-1-carboxylate. Benzoate + NADPH + H+ + Oxygen <=> (1R,6S)-1,6-Dihydroxycyclohexa-2,4-diene-1-carboxylate + NADP+ (R05622, EC 1.14.12.10). Catalysed by benzoate/toluate 1,2-dioxygenase subunit alpha: CHN51_06915; benzoate/toluate 1,2-dioxygenase subunit beta: CHN51_06920.
* 2,3-Dihydroxytoluene => 2-Hydroxy-6-keto-2,4-heptadienoate. 2,3-Dihydroxytoluene + Oxygen <=> 2-Hydroxy-6-keto-2,4-heptadienoate (R04089, EC 1.13.11.2). Catalysed by catechol 2,3-dioxygenase: CHN51_06950.
* 2-Hydroxy-5-carboxymethylmuconate semialdehyde => 5-Carboxymethyl-2-hydroxymuconate. 2-Hydroxy-5-carboxymethylmuconate semialdehyde + NADP+ + H2O <=> 5-Carboxymethyl-2-hydroxymuconate + NADPH + H+ (R04419, EC 1.1.1.312). Catalysed by 2-hydroxy-4-carboxymuconate semialdehyde hemiacetal dehydrogenase: CHN51_00885.
* Phenol => 4-Hydroxybenzoate. 4-Hydroxybenzoate <=> Phenol + CO2 (R01238, EC 4.1.1.61). Catalysed by vanillate/4-hydroxybenzoate decarboxylase subunit C: CHN51_06855; flavin prenyltransferase: CHN51_06875; vanillate/4-hydroxybenzoate decarboxylase subunit D: CHN51_06850.
* epsilon-Caprolactone => 6-Hydroxyhexanoic acid. epsilon-Caprolactone + H2O <=> 6-Hydroxyhexanoic acid (R03751, EC 3.1.1.17). Catalysed by gluconolactonase: CHN51_09855.
* 3-Vinylcatechol => 2-Hydroxy-6-oxoocta-2,4,7-trienoate. 3-Vinylcatechol + Oxygen <=> 2-Hydroxy-6-oxoocta-2,4,7-trienoate (R05404, EC 1.13.11.2). Catalysed by catechol 2,3-dioxygenase: CHN51_06950.
* 2-Hydroxy-6-oxoocta-2,4,7-trienoate => Acrylic acid + 2-Hydroxy-2,4-pentadienoate. 2-Hydroxy-6-oxoocta-2,4,7-trienoate + H2O <=> 2-Hydroxy-2,4-pentadienoate + Acrylic acid (R05362, EC 3.7.1.9). Catalysed by 2-hydroxymuconate-semialdehyde hydrolase: CHN51_06800, CHN51_06945, CHN51_18340.
* Ethylbenzene => cis-1,2-Dihydro-3-ethylcatechol. Ethylbenzene + Oxygen + NADH + H+ <=> cis-1,2-Dihydro-3-ethylcatechol + NAD+ (R05440, EC 1.14.12.-). Catalysed by ethylbenzene dioxygenase subunit alpha: CHN51_07025; ethylbenzene dioxygenase subunit beta: CHN51_07020, CHN51_07030; ethylbenzene dioxygenase ferredoxin component: CHN51_06905.
* 1,1-Dichloro-2-(dihydroxy-4'-chlorophenyl)-2-(4'-chlorophenyl)ethylene => 6-Oxo-2-hydroxy-7-(4'-chlorophenyl)-3,8,8-trichloroocta-2E,4E,7E-trienoate. 1,1-Dichloro-2-(dihydroxy-4'-chlorophenyl)-2-(4'-chlorophenyl)ethylene + Oxygen <=> 6-Oxo-2-hydroxy-7-(4'-chlorophenyl)-3,8,8-trichloroocta-2E,4E,7E-trienoate (R05256, EC 1.13.11.-). Catalysed by biphenyl-2,3-diol 1,2-dioxygenase: CHN51_18345.
* Phenylpropanoate => cis-3-(Carboxy-ethyl)-3,5-cyclo-hexadiene-1,2-diol. Phenylpropanoate + Oxygen + NADH + H+ <=> cis-3-(Carboxy-ethyl)-3,5-cyclo-hexadiene-1,2-diol + NAD+ (R06782, EC 1.14.12.19). Catalysed by 3-phenylpropionate/trans-cinnamate dioxygenase ferredoxin reductase component: CHN51_07045, CHN51_16225.
* 1-Methylnaphthalene => cis-1,2-Dihydroxy-1,2-dihydro-8-methylnaphthalene. 1-Methylnaphthalene + Oxygen + NADH + H+ <=> cis-1,2-Dihydroxy-1,2-dihydro-8-methylnaphthalene + NAD+ (R06909, EC 1.14.12.12). Catalysed by naphthalene 1,2-dioxygenase subunit alpha: CHN51_07270.
* cis-1,2-Dihydroxy-1,2-dihydro-8-methylnaphthalene => 1,2-Dihydroxy-8-methylnaphthalene. cis-1,2-Dihydroxy-1,2-dihydro-8-methylnaphthalene + NAD+ <=> 1,2-Dihydroxy-8-methylnaphthalene + NADH + H+ (R06910, EC 1.3.1.29). Catalysed by cis-1,2-dihydro-1,2-dihydroxynaphthalene/dibenzothiophene dihydrodiol dehydrogenase: CHN51_07000.
* 1-Hydroxymethylnaphthalene => 1-Naphthaldehyde. 1-Hydroxymethylnaphthalene + NAD+ <=> 1-Naphthaldehyde + NADH + H+ (R06917, EC 1.1.1.1). Catalysed by S-(hydroxymethyl)glutathione dehydrogenase / alcohol dehydrogenase: CHN51_00855, CHN51_01005.
* (2-Naphthyl)methanol => 2-Naphthaldehyde. (2-Naphthyl)methanol + NAD+ <=> 2-Naphthaldehyde + NADH + H+ (R06927, EC 1.1.1.1). Catalysed by S-(hydroxymethyl)glutathione dehydrogenase / alcohol dehydrogenase: CHN51_00855, CHN51_01005.
* Nitrobenzene => Catechol. Nitrobenzene + Oxygen + NADH + H+ <=> Catechol + Nitrite + NAD+ (R07706, EC 1.14.12.23). Catalysed by naphthalene 1,2-dioxygenase subunit alpha: CHN51_07270.
* 2-Fluorobenzoate => 6-Fluorocyclohexadiene-cis,cis-1,2-diol-1-carboxylate. 2-Fluorobenzoate + NADH + H+ + Oxygen <=> 6-Fluorocyclohexadiene-cis,cis-1,2-diol-1-carboxylate + NAD+ (R08101, EC 1.14.12.10). Catalysed by benzoate/toluate 1,2-dioxygenase subunit alpha: CHN51_06915; benzoate/toluate 1,2-dioxygenase subunit beta: CHN51_06920.
* 3-Fluorobenzoate => 5-Fluorocyclohexadiene-cis,cis-1,2-diol-1-carboxylate. 3-Fluorobenzoate + NADH + H+ + Oxygen <=> 5-Fluorocyclohexadiene-cis,cis-1,2-diol-1-carboxylate + NAD+ (R08109, EC 1.14.12.10). Catalysed by benzoate/toluate 1,2-dioxygenase subunit alpha: CHN51_06915; benzoate/toluate 1,2-dioxygenase subunit beta: CHN51_06920.
* 5-Fluorocyclohexadiene-cis,cis-1,2-diol-1-carboxylate => 4-Fluorocatechol. 5-Fluorocyclohexadiene-cis,cis-1,2-diol-1-carboxylate + NAD+ <=> 4-Fluorocatechol + NADH + CO2 + H+ (R08112, EC 1.3.1.25). Catalysed by dihydroxycyclohexadiene carboxylate dehydrogenase: CHN51_07050.
* 4-Fluorobenzoate => 4-Fluorocyclohexadiene-cis,cis-1,2-diol-1-carboxylate. 4-Fluorobenzoate + NADH + H+ + Oxygen <=> 4-Fluorocyclohexadiene-cis,cis-1,2-diol-1-carboxylate + NAD+ (R08110, EC 1.14.12.10). Catalysed by benzoate/toluate 1,2-dioxygenase subunit alpha: CHN51_06915; benzoate/toluate 1,2-dioxygenase subunit beta: CHN51_06920.
* 4-Fluorocyclohexadiene-cis,cis-1,2-diol-1-carboxylate => 4-Fluorocatechol. 4-Fluorocyclohexadiene-cis,cis-1,2-diol-1-carboxylate + NAD+ <=> 4-Fluorocatechol + NADH + CO2 + H+ (R08113, EC 1.3.1.25). Catalysed by dihydroxycyclohexadiene carboxylate dehydrogenase: CHN51_07050.
* 2,4-Dinitrotoluene => 4-Methyl-5-nitrocatechol. 2,4-Dinitrotoluene + NADH + Oxygen + H+ <=> 4-Methyl-5-nitrocatechol + NAD+ + Nitrite (R09233, EC 1.14.12.24). Catalysed by naphthalene 1,2-dioxygenase subunit alpha: CHN51_07270.

[Modules complete in this genome]
* Catechol meta-cleavage, catechol => acetyl-CoA / 4-methylcatechol => propanoyl-CoA (M00569)
